A KEGG organism pathway
Organism: Rhizobium tumorigenes (Prokaryotes > Bacteria > Alphaproteobacteria > Rhizobium) (part 7 of 8)
The steps and any description are KEGG's general ones. This genome's genes are matched to them by orthology.

Further reactions:
  Undecaprenyl-diphospho-N-acetylmuramoyl-L-alanyl-D-glutamyl-meso-2,6-diaminopimeloyl-D-alanyl-D-alanine <=> Undecaprenyl-diphospho-N-acetylmuramoyl-(N-acetylglucosamine)-L-alanyl-D-glutamyl-meso-2,6-diaminopimeloyl-D-alanyl-D-alanine. Undecaprenyl-diphospho-N-acetylmuramoyl-L-alanyl-D-glutamyl-meso-2,6-diaminopimeloyl-D-alanyl-D-alanine + UDP-N-acetyl-alpha-D-glucosamine <=> Undecaprenyl-diphospho-N-acetylmuramoyl-(N-acetylglucosamine)-L-alanyl-D-glutamyl-meso-2,6-diaminopimeloyl-D-alanyl-D-alanine + UDP (R05032, EC 2.4.1.227). Catalysed by UDP-N-acetylglucosamine--N-acetylmuramyl-(pentapeptide) pyrophosphoryl-undecaprenol N-acetylglucosamine transferase: murG (PR017_09230).
  UDP-glucose <=> D-Glucose 1-phosphate. UDP-glucose + H2O <=> UMP + D-Glucose 1-phosphate (R00287, EC 3.6.1.9). Catalysed by nucleoside triphosphate diphosphatase: mazG.
  Sucrose <=> D-Glucose + D-Fructose. Sucrose + H2O <=> D-Fructose + D-Glucose (R00801, EC 3.2.1.20). Catalysed by alpha-glucosidase: PR017_01395, PR017_10405.
  Sucrose <=> D-Glucose 1-phosphate. Sucrose + Orthophosphate <=> D-Fructose + D-Glucose 1-phosphate (R00803, EC 2.4.1.7). Catalysed by sucrose phosphorylase: gtfA (PR017_22070).
  UDP-glucose <=> alpha,alpha'-Trehalose 6-phosphate. UDP-glucose + alpha-D-Glucose 6-phosphate <=> UDP + alpha,alpha'-Trehalose 6-phosphate (R02737, EC 2.4.1.15). Catalysed by trehalose 6-phosphate synthase: otsA (PR017_17260).
  alpha,alpha'-Trehalose 6-phosphate <=> alpha,alpha-Trehalose. alpha,alpha'-Trehalose 6-phosphate + H2O <=> alpha,alpha-Trehalose + Orthophosphate (R02778, EC 3.1.3.12). Catalysed by trehalose 6-phosphate phosphatase: otsB (PR017_17265).
  UDP-glucose <=> Cellulose. UDP-glucose + Cellulose <=> UDP + Cellulose (R02889, EC 2.4.1.12). Catalysed by cellulose synthase (UDP-forming): bcsA (PR017_17490).
  Cellobiose <=> D-Glucose. Cellobiose + H2O <=> 2 D-Glucose (R00306, EC 3.2.1.21). Catalysed by beta-glucosidase: PR017_19810; beta-glucosidase: PR017_12430.
  Cellulose <=> Cellodextrin. Cellulose + H2O <=> Cellulose + Cellodextrin (R11307, EC 3.2.1.4). Catalysed by endoglucanase: PR017_16795.
  Cellodextrin <=> Cellobiose. Cellodextrin + (n-2) H2O <=> (n-2) D-Glucose + Cellobiose (R02887, EC 3.2.1.21). Catalysed by beta-glucosidase: PR017_19810; beta-glucosidase: PR017_12430.
  Cellodextrin <=> Cellobiose (R11308, EC 3.2.1.4). Catalysed by endoglucanase: PR017_16795.
  beta-D-Glucoside <=> D-Glucose. beta-D-Glucoside + H2O <=> D-Glucose + ROH (R03527, EC 3.2.1.21). Catalysed by beta-glucosidase: PR017_19810; beta-glucosidase: PR017_12430.
  D-Glucuronolactone <=> D-Glucarate. D-Glucuronolactone + NAD+ + 2 H2O <=> D-Glucarate + NADH + H+ (R02957, EC 1.2.1.3). Catalysed by aldehyde dehydrogenase (NAD+): PR017_18845, PR017_22965, PR017_28150, PR017_28175.
  5-Dehydro-4-deoxy-D-glucarate <=> 2,5-Dioxopentanoate. 5-Dehydro-4-deoxy-D-glucarate <=> 2,5-Dioxopentanoate + H2O + CO2 (R02279, EC 4.2.1.41). Catalysed by 5-dehydro-4-deoxyglucarate dehydratase: kdgD (PR017_24990).
  L-Gulonate <=> D-Fructuronate. L-Gulonate + NAD+ <=> D-Fructuronate + NADH + H+ (R10848, EC 1.1.1.380). Catalysed by L-gulonate 5-dehydrogenase: PR017_18800.
  3-Dehydro-L-gulonate <=> 3-Dehydro-L-gulonate 6-phosphate. 3-Dehydro-L-gulonate + ATP <=> 3-Dehydro-L-gulonate 6-phosphate + ADP (R07127, EC 2.7.1.53). Catalysed by L-xylulokinase: PR017_26105.
  L-Xylulose <=> L-Xylulose 5-phosphate. ATP + L-Xylulose <=> ADP + L-Xylulose 5-phosphate (R01901, EC 2.7.1.53). Catalysed by L-xylulokinase: PR017_26105.
  L-Arabinonate <=> 2-Dehydro-3-deoxy-L-arabinonate. L-Arabinonate <=> 2-Dehydro-3-deoxy-L-arabinonate + H2O (R02522, EC 4.2.1.25). Catalysed by L-arabonate dehydrase: araD (PR017_06835).
  O-Succinyl-L-homoserine <=> L-Homocysteine. O-Succinyl-L-homoserine + Hydrogen sulfide <=> L-Homocysteine + Succinate (R01288, EC 2.5.1.-). Catalysed by O-succinylhomoserine sulfhydrylase: PR017_00650.
  Indole-3-acetaldehyde <=> Indole-3-acetate. Indole-3-acetaldehyde + NAD+ + H2O <=> Indole-3-acetate + NADH + H+ (R02678, EC 1.2.1.3). Catalysed by aldehyde dehydrogenase (NAD+): PR017_18845, PR017_22965, PR017_28150, PR017_28175.
  L-Tryptophan <=> (Indol-3-yl)acetamide. L-Tryptophan + Oxygen <=> (Indol-3-yl)acetamide + CO2 + H2O (R00679, EC 1.13.12.3). Catalysed by tryptophan 2-monooxygenase: PR017_22215, PR017_22660.
  (Indol-3-yl)acetamide <=> Indole-3-acetate. (Indol-3-yl)acetamide + H2O <=> Indole-3-acetate + Ammonia (R03096, EC 3.5.1.-). Catalysed by indoleacetamide hydrolase: iaaH (PR017_22210), PR017_22665.
  4-Hydroxybenzoyl-CoA <=> 4-Hydroxybenzoate. 4-Hydroxybenzoyl-CoA + H2O <=> 4-Hydroxybenzoate + CoA (R01301, EC 3.1.2.23). Catalysed by 4-hydroxybenzoyl-CoA thioesterase: PR017_11440.
  3-Oxoadipate <=> 2-Maleylacetate. 3-Oxoadipate + NAD+ <=> 2-Maleylacetate + NADH + H+ (R02988, EC 1.3.1.32). Catalysed by maleylacetate reductase: PR017_27950.
  3-Oxoadipate <=> 2-Maleylacetate. 3-Oxoadipate + NADP+ <=> 2-Maleylacetate + NADPH + H+ (R02989, EC 1.3.1.32). Catalysed by maleylacetate reductase: PR017_27950.
  3-Hydroxyanthranilate <=> Cinnavalininate. 2 3-Hydroxyanthranilate + 4 Oxygen <=> Cinnavalininate + 2 Superoxide + 2 Hydrogen peroxide + 2 H+ (R02670, EC 1.11.1.21, 1.11.1.6). Catalysed by catalase: katA (PR017_01680), PR017_13395; catalase-peroxidase: katG.
  Nicotinate D-ribonucleotide <=> Nicotinate. Nicotinate D-ribonucleotide + Diphosphate + ADP + Orthophosphate <=> Nicotinate + 5-Phospho-alpha-D-ribose 1-diphosphate + ATP + H2O + H+ (R01724, EC 6.3.4.21). Catalysed by nicotinate phosphoribosyltransferase: pncB (PR017_16435).
  Nicotinate <=> Nicotinamide. Nicotinamide + H2O <=> Nicotinate + Ammonia (R01268, EC 3.5.1.19). Catalysed by nicotinamidase/pyrazinamidase: pncA (PR017_09090).
  Nicotinate D-ribonucleotide <=> Deamino-NAD+. Deamino-NAD+ + H2O <=> AMP + Nicotinate D-ribonucleotide (R03004, EC 3.6.1.22, 3.6.1.9). Catalysed by NAD+ diphosphatase: nudC (PR017_13220); nucleoside triphosphate diphosphatase: mazG.
  Nicotinate D-ribonucleotide <=> Nicotinate D-ribonucleoside. Nicotinate D-ribonucleotide + H2O <=> Nicotinate D-ribonucleoside + Orthophosphate (R03346, EC 3.1.3.5). Catalysed by 5'-nucleotidase / UDP-sugar diphosphatase: PR017_12015.
  Nicotinate D-ribonucleoside <=> Nicotinate. Nicotinate D-ribonucleoside + Orthophosphate <=> Nicotinate + alpha-D-Ribose 1-phosphate + H+ (R02295, EC 2.4.2.1). Catalysed by purine-nucleoside phosphorylase: PR017_16065.
  NAD+ <=> NADP+. ATP + NAD+ <=> ADP + NADP+ (R00104, EC 2.7.1.23). Catalysed by NAD+ kinase: PR017_05420.
  NAD+ <=> NADP+. NADPH + NAD+ <=> NADP+ + NADH (R00112, EC 1.6.1.1). Catalysed by NAD(P) transhydrogenase: sthA (PR017_08185).
  NAD+ <=> NADP+. NADPH + NAD+ + H+ <=> NADP+ + NADH + H+ (R13176, EC 7.1.1.1). Catalysed by proton-translocating NAD(P)+ transhydrogenase subunit alpha: PR017_25710, PR017_25715; proton-translocating NAD(P)+ transhydrogenase subunit beta: PR017_25720.
  dGDP <=> dGTP. dGTP + Pyruvate <=> dGDP + Phosphoenolpyruvate (R01858, EC 2.7.1.40). Catalysed by pyruvate kinase: pyk.
  dGDP <=> dGMP. ATP + dGMP <=> ADP + dGDP (R02090, EC 2.7.4.8). Catalysed by guanylate kinase: gmk.
  dCDP <=> dCMP. ATP + dCMP <=> ADP + dCDP (R01665, EC 2.7.4.25). Catalysed by CMP/dCMP kinase: cmk.
  L-Alanine <=> Pyruvate. L-Alanine + NAD+ + H2O <=> Pyruvate + Ammonia + NADH + H+ (R00396, EC 1.4.1.1). Catalysed by alanine dehydrogenase: ald (PR017_05920).
  L-Alanine <=> D-Alanine (R00401, EC 5.1.1.1). Catalysed by alanine racemase: alr (PR017_04225), alr (PR017_18070).
  2,3-Dihydroxytoluene <=> 2-Hydroxy-6-keto-2,4-heptadienoate. 2,3-Dihydroxytoluene + Oxygen <=> 2-Hydroxy-6-keto-2,4-heptadienoate (R04089, EC 1.13.11.2). Catalysed by catechol 2,3-dioxygenase: PR017_03360.
  L-Arginine <=> Nopaline. Nopaline + NADP+ + H2O <=> L-Arginine + 2-Oxoglutarate + NADPH + H+ (R00563, EC 1.5.1.19). Catalysed by D-nopaline dehydrogenase: PR017_22240, PR017_22745.
  D-Arginine <=> 5-Guanidino-2-oxopentanoate. D-Arginine + 2-Oxo acid <=> 5-Guanidino-2-oxopentanoate + D-Amino acid (R02924, EC 2.6.1.21). Catalysed by D-alanine transaminase: PR017_27065.
  L-Arginine <=> Nopaline. Nopaline + H2O + Acceptor <=> L-Arginine + 2-Oxoglutarate + Reduced acceptor (R12706). Catalysed by nopaline oxidase subunit A: PR017_22265; nopaline oxidase subunit B: PR017_22275.
  Indole <=> L-Tryptophan. L-Serine + Indole <=> L-Tryptophan + H2O (R00674, EC 4.2.1.20). Catalysed by tryptophan synthase alpha chain: trpA; tryptophan synthase beta chain: trpB.
  Pyridoxal phosphate <=> Pyridoxamine phosphate. Pyridoxamine phosphate + H2O + Oxygen <=> Pyridoxal phosphate + Ammonia + Hydrogen peroxide (R00277, EC 1.4.3.5). Catalysed by pyridoxamine 5'-phosphate oxidase: pdxH.
  Pyridoxamine phosphate <=> Pyridoxamine. ATP + Pyridoxamine <=> ADP + Pyridoxamine phosphate (R02493, EC 2.7.1.35). Catalysed by pyridoxine kinase: pdxY.
  D-Gluconic acid <=> D-Glucono-1,5-lactone. D-Glucono-1,5-lactone + H2O <=> D-Gluconic acid (R01519, EC 3.1.1.17). Catalysed by gluconolactonase: PR017_01020, PR017_25465, PR017_27545.
  D-Glucono-1,5-lactone <=> D-Glucose. D-Glucose + Ubiquinone <=> D-Glucono-1,5-lactone + Ubiquinol (R06620, EC 1.1.5.2). Catalysed by quinoprotein glucose dehydrogenase: PR017_03290.
  D-Gluconic acid <=> 6-Phospho-D-gluconate. ATP + D-Gluconic acid <=> ADP + 6-Phospho-D-gluconate (R01737, EC 2.7.1.12). Catalysed by gluconokinase: PR017_01595.
  O-Phospho-L-serine <=> L-Cysteine. O-Phospho-L-serine + Hydrogen sulfide <=> L-Cysteine + Orthophosphate (R07274, EC 2.5.1.47). Catalysed by cysteine synthase: PR017_21855.
  Tryptamine <=> Indole-3-acetaldehyde. Tryptamine + H2O + Oxygen <=> Indole-3-acetaldehyde + Ammonia + Hydrogen peroxide (R02173, EC 1.4.3.4). Catalysed by monoamine oxidase: PR017_26980.
  Thymine <=> Thymidine. Thymidine + Orthophosphate <=> Thymine + 2-Deoxy-D-ribose 1-phosphate (R01570, EC 2.4.2.4). Catalysed by thymidine phosphorylase: deoA (PR017_16075).
  Thymidine <=> dTMP. ATP + Thymidine <=> ADP + dTMP (R01567, EC 2.7.1.21). Catalysed by thymidine kinase: PR017_10345.
  dTTP <=> dTMP. dTTP + H2O <=> dTMP + Diphosphate (R11323, EC 3.6.1.9, 3.6.1.-). Catalysed by nucleoside triphosphate diphosphatase: mazG; nucleoside triphosphate pyrophosphatase: PR017_12755, PR017_15600.
  Thymidine <=> dTMP. dTMP + H2O <=> Thymidine + Orthophosphate (R01569, EC 3.1.3.5, 3.1.3.89). Catalysed by 5'-nucleotidase: PR017_04060; 5'-nucleotidase / UDP-sugar diphosphatase: PR017_12015.
  3-Hydroxypimeloyl-CoA <=> 3-Oxopimeloyl-CoA. 3-Hydroxypimeloyl-CoA + NAD+ <=> 3-Oxopimeloyl-CoA + NADH + H+ (R05305, EC 1.1.1.35). Catalysed by 3-hydroxyacyl-CoA dehydrogenase / enoyl-CoA hydratase / 3-hydroxybutyryl-CoA epimerase: PR017_00940; 3-hydroxyacyl-CoA dehydrogenase: PR017_11450.
  Biotin <=> Biotinyl-5'-AMP. ATP + Biotin <=> Diphosphate + Biotinyl-5'-AMP (R01074, EC 6.3.4.15). Catalysed by BirA family transcriptional regulator, biotin operon repressor / biotin---[acetyl-CoA-carboxylase] ligase: PR017_05045.
  Biotinyl-5'-AMP <=> Holo-[carboxylase]. Biotinyl-5'-AMP + Apo-[carboxylase] <=> AMP + Holo-[carboxylase] (R05145, EC 6.3.4.15). Catalysed by BirA family transcriptional regulator, biotin operon repressor / biotin---[acetyl-CoA-carboxylase] ligase: PR017_05045.
  (S)-Allantoin <=> (R)(-)-Allantoin (R03925, EC 5.1.99.3). Catalysed by allantoin racemase: PR017_11180.
  (S)-Ureidoglycolate <=> Urea. (S)-Ureidoglycolate <=> Glyoxylate + Urea (R00776, EC 4.3.2.3). Catalysed by ureidoglycolate lyase: PR017_10565.
  Urea <=> Urea-1-carboxylate. ATP + Urea + HCO3- <=> ADP + Orthophosphate + Urea-1-carboxylate (R00774, EC 6.3.4.6). Catalysed by urea/guanidine carboxylase: uca (PR017_25540).
  Urea-1-carboxylate <=> CO2. Urea-1-carboxylate + H2O <=> 2 CO2 + 2 Ammonia (R00005, EC 3.5.1.54). Catalysed by allophanate hydrolase: atzF (PR017_25555), PR017_27080.
  Urea <=> HCO3-. Urea + 2 H2O <=> HCO3- + 2 Ammonia (R13420, EC 3.5.1.5). Catalysed by urease subunit alpha: ureC (PR017_10970); urease subunit beta: PR017_10980; urease subunit gamma: PR017_10990.
  HCO3- <=> CO2. HCO3- + H+ <=> CO2 + H2O (R10092, EC 4.2.1.1). Catalysed by carbonic anhydrase: PR017_15450.
  alpha-Maltose 1-phosphate <=> Amylose. alpha-Maltose 1-phosphate + Amylose(n) <=> Orthophosphate + Amylose(n+2) (R09994, EC 2.4.99.16). Catalysed by starch synthase (maltosyl-transferring): PR017_26910.
  Starch <=> Dextrin. Starch <=> Dextrin + Maltose (R02112, EC 3.2.1.1). Catalysed by alpha-amylase: amyA (PR017_05540); maltose alpha-D-glucosyltransferase / alpha-amylase: PR017_20335, treS (PR017_26915).
  Maltodextrin <=> Maltose. Maltodextrin + H2O <=> Maltose (R11262, EC 3.2.1.1). Catalysed by alpha-amylase: amyA; maltose alpha-D-glucosyltransferase / alpha-amylase: PR017_20335, treS.
  Maltose <=> D-Glucose. Maltose + H2O <=> 2 D-Glucose (R00028, EC 3.2.1.20). Catalysed by alpha-glucosidase: PR017_01395, PR017_10405.
  Maltose <=> alpha,alpha-Trehalose (R01557, EC 5.4.99.16). Catalysed by maltose alpha-D-glucosyltransferase / alpha-amylase: PR017_20335, treS.
  Maltose <=> D-Glucose. Amylose + n D-Glucose <=> n Maltose (R05196, EC 2.4.1.25). Catalysed by 4-alpha-glucanotransferase: malQ.
  S-Adenosyl-L-homocysteine <=> S-Inosyl-L-homocysteine. S-Adenosyl-L-homocysteine + H2O <=> S-Inosyl-L-homocysteine + Ammonia (R00193, EC 3.5.4.28). Catalysed by 5-methylthioadenosine/S-adenosylhomocysteine deaminase: PR017_18865.
  4a-Hydroxytetrahydrobiopterin <=> Dihydrobiopterin. 4a-Hydroxytetrahydrobiopterin <=> Dihydrobiopterin + H2O (R04734, EC 4.2.1.96). Catalysed by 4a-hydroxytetrahydrobiopterin dehydratase: PR017_14515.
  Tetrahydrobiopterin <=> 7,8-Dihydrobiopterin. Tetrahydrobiopterin + NADP+ <=> 7,8-Dihydrobiopterin + NADPH + H+ (R11765, EC 1.5.1.3). Catalysed by dihydrofolate reductase: PR017_08970.
  L-Ornithine <=> L-Proline. L-Ornithine <=> L-Proline + Ammonia (R00671, EC 4.3.1.12). Catalysed by ornithine cyclodeaminase: PR017_22250.
  Naringenin <=> Naringenin 7-O-beta-D-glucoside. Naringenin 7-O-beta-D-glucoside + H2O <=> Naringenin + beta-D-Glucose (R13081, EC 3.2.1.21). Catalysed by beta-glucosidase: PR017_19810; beta-glucosidase: PR017_12430.
  Tyramine <=> 4-Hydroxyphenylacetaldehyde. Tyramine + H2O + Oxygen <=> 4-Hydroxyphenylacetaldehyde + Ammonia + Hydrogen peroxide (R02382, EC 1.4.3.4). Catalysed by monoamine oxidase: PR017_26980.
  (S)-4-Hydroxymandelonitrile <=> Dhurrin. Dhurrin + H2O <=> (S)-4-Hydroxymandelonitrile + beta-D-Glucose (R10035, EC 3.2.1.21). Catalysed by beta-glucosidase: PR017_19810; beta-glucosidase: PR017_12430.
  Galactosylceramide <=> Sulfatide. Sulfatide + H2O <=> Galactosylceramide + Sulfate (R04856, EC 3.1.6.1). Catalysed by arylsulfatase: PR017_20425.
  Reduced FMN <=> Dimethylbenzimidazole. Reduced FMN + Oxygen <=> Dimethylbenzimidazole + D-Erythrose 4-phosphate + H2O (R09083, EC 1.13.11.79). Catalysed by 5,6-dimethylbenzimidazole synthase: bluB (PR017_07830).
  L-Ribulose 5-phosphate <=> L-Ribulose. ATP + L-Ribulose <=> ADP + L-Ribulose 5-phosphate (R02439, EC 2.7.1.16). Catalysed by L-ribulokinase: PR017_24255.
  Formaldehyde <=> Formate. Formaldehyde + NAD+ + H2O <=> Formate + NADH + H+ (R00604, EC 1.2.1.46). Catalysed by glutathione-independent formaldehyde dehydrogenase: fdhA (PR017_27420).
  S-(Hydroxymethyl)glutathione <=> S-Formylglutathione. S-(Hydroxymethyl)glutathione + NAD+ <=> S-Formylglutathione + NADH + H+ (R06983, EC 1.1.1.284). Catalysed by S-(hydroxymethyl)glutathione dehydrogenase / alcohol dehydrogenase: PR017_07250.
  S-Formylglutathione <=> Formate. S-Formylglutathione + H2O <=> Formate + Glutathione (R00527, EC 3.1.2.12). Catalysed by S-formylglutathione hydrolase: fghA (PR017_07260).
  Methylamine <=> N-Methyl-L-glutamate. Methylamine + L-Glutamate <=> Ammonia + N-Methyl-L-glutamate (R01586, EC 2.1.1.21). Catalysed by methylamine---glutamate N-methyltransferase subunit A: PR017_16785; methylamine---glutamate N-methyltransferase subunit B: PR017_16780; methylamine---glutamate N-methyltransferase subunit C: PR017_16775.
  N-Methyl-L-glutamate <=> Formaldehyde. N-Methyl-L-glutamate + Acceptor + H2O <=> L-Glutamate + Formaldehyde + Reduced acceptor (R00609, EC 1.5.99.5). Catalysed by methylglutamate dehydrogenase subunit A: PR017_11085; methylglutamate dehydrogenase subunit B: PR017_11080; methylglutamate dehydrogenase subunit C: PR017_11075; methylglutamate dehydrogenase subunit D: PR017_11070.
  Trimethylamine <=> Trimethylamine N-oxide. Trimethylamine + NADPH + H+ + Oxygen <=> Trimethylamine N-oxide + NADP+ + H2O (R05623, EC 1.14.13.148). Catalysed by trimethylamine monooxygenase: PR017_16575.
  D-Galacturonate <=> D-Galactaro-1,5-lactone. D-Galacturonate + NAD+ <=> D-Galactaro-1,5-lactone + NADH + H+ (R10841, EC 1.1.1.203). Catalysed by uronate dehydrogenase: PR017_24980.
  D-Galactaro-1,5-lactone <=> D-Galactaro-1,4-lactone (R10846, EC 5.4.1.4). Catalysed by D-galactarolactone isomerase: PR017_25000.
  D-Galactaro-1,4-lactone <=> 5-Dehydro-4-deoxy-D-glucarate (R10847, EC 5.5.1.27). Catalysed by D-galactarolactone cycloisomerase: PR017_24995.
  Molybdoenzyme molybdenum cofactor <=> Guanylyl molybdenum cofactor. Molybdoenzyme molybdenum cofactor + GTP <=> Guanylyl molybdenum cofactor + Diphosphate (R11581, EC 2.7.7.77). Catalysed by molybdenum cofactor guanylyltransferase: mobA (PR017_07910).
  Dopamine <=> 3,4-Dihydroxyphenylacetaldehyde. Dopamine + H2O + Oxygen <=> 3,4-Dihydroxyphenylacetaldehyde + Ammonia + Hydrogen peroxide (R04300, EC 1.4.3.4). Catalysed by monoamine oxidase: PR017_26980.
  3-Methoxytyramine <=> 3-Methoxy-4-hydroxyphenylacetaldehyde. 3-Methoxytyramine + H2O + Oxygen <=> 3-Methoxy-4-hydroxyphenylacetaldehyde + Hydrogen peroxide + Ammonia (R04890, EC 1.4.3.4). Catalysed by monoamine oxidase: PR017_26980.
  5-Oxoproline <=> L-Glutamate. ATP + 5-Oxoproline + 2 H2O <=> ADP + Orthophosphate + L-Glutamate (R00251, EC 3.5.2.9). Catalysed by 5-oxoprolinase (ATP-hydrolysing) subunit A: PR017_06950, PR017_27070.
  Propanoate <=> Propanoyl-CoA. ATP + Propanoate + CoA <=> AMP + Diphosphate + Propanoyl-CoA (R00925, EC 6.2.1.1). Catalysed by acetyl-CoA synthetase: acs.
  Propanoate <=> Propanoyl phosphate. ATP + Propanoate <=> ADP + Propanoyl phosphate (R01353, EC 2.7.2.1). Catalysed by acetate kinase: PR017_27425.
  D-Tagatose 1,6-bisphosphate <=> D-Glyceraldehyde 3-phosphate. D-Tagatose 1,6-bisphosphate <=> Glycerone phosphate + D-Glyceraldehyde 3-phosphate (R01069, EC 4.1.2.40). Catalysed by tagatose 1,6-diphosphate aldolase: PR017_25820.
  D-Tagatose 6-phosphate <=> D-Fructose 6-phosphate (R11623, EC 5.1.3.40). Catalysed by D-tagatose 6-phosphate 4-epimerase: PR017_24670.
  myo-Inositol 4-phosphate <=> myo-Inositol. myo-Inositol 4-phosphate + H2O <=> myo-Inositol + Orthophosphate (R01186, EC 3.1.3.25). Catalysed by myo-inositol-1(or 4)-monophosphatase: PR017_01890, PR017_11805.
  Glycerone <=> Glycerone phosphate. Phosphoenolpyruvate + Glycerone <=> Pyruvate + Glycerone phosphate (R01012, EC 2.7.1.121). Catalysed by phosphoenolpyruvate---glycerone phosphotransferase subunit DhaK: PR017_15915, PR017_15925, PR017_18510; phosphoenolpyruvate---glycerone phosphotransferase subunit DhaL: dhaL (PR017_15910), dhaL (PR017_15920), PR017_18505.
  4-Aminobutyraldehyde <=> 4-Aminobutanoate. 4-Aminobutyraldehyde + NADP+ + H2O <=> 4-Aminobutanoate + NADPH + H+ (R01986, EC 1.2.1.3). Catalysed by aldehyde dehydrogenase (NAD+): PR017_18845, PR017_22965, PR017_28150, PR017_28175.
  4-Aminobutyraldehyde <=> 4-Aminobutanoate. 4-Aminobutyraldehyde + NAD+ + H2O <=> 4-Aminobutanoate + NADH + H+ (R02549, EC 1.2.1.19, 1.2.1.3). Catalysed by aldehyde dehydrogenase (NAD+): PR017_18845, PR017_22965, PR017_28150, PR017_28175; aminobutyraldehyde dehydrogenase: PR017_12550.
  Putrescine <=> 4-Aminobutyraldehyde. Putrescine + Pyruvate <=> 4-Aminobutyraldehyde + L-Alanine (R08714, EC 2.6.1.113). Catalysed by putrescine---pyruvate transaminase: PR017_03800.
  L-Noradrenaline <=> 3,4-Dihydroxymandelaldehyde. L-Noradrenaline + H2O + Oxygen <=> 3,4-Dihydroxymandelaldehyde + Ammonia + Hydrogen peroxide (R02532, EC 1.4.3.4). Catalysed by monoamine oxidase: PR017_26980.
  3,4-Dihydroxymandelaldehyde <=> L-Adrenaline. L-Adrenaline + H2O + Oxygen <=> 3,4-Dihydroxymandelaldehyde + Methylamine + Hydrogen peroxide (R02919, EC 1.4.3.4). Catalysed by monoamine oxidase: PR017_26980.
  L-Metanephrine <=> 3-Methoxy-4-hydroxyphenylglycolaldehyde. L-Metanephrine + H2O + Oxygen <=> 3-Methoxy-4-hydroxyphenylglycolaldehyde + Hydrogen peroxide + Methylamine (R04894, EC 1.4.3.4). Catalysed by monoamine oxidase: PR017_26980.
  3,4-Dihydroxymandelaldehyde <=> 3,4-Dihydroxyphenylethyleneglycol. 3,4-Dihydroxyphenylethyleneglycol + NAD+ <=> 3,4-Dihydroxymandelaldehyde + NADH + H+ (R04880, EC 1.1.1.1). Catalysed by alcohol dehydrogenase: PR017_03145; S-(hydroxymethyl)glutathione dehydrogenase / alcohol dehydrogenase: PR017_07250; alcohol dehydrogenase, propanol-preferring: PR017_22970, adhP.
  L-Normetanephrine <=> 3-Methoxy-4-hydroxyphenylglycolaldehyde. L-Normetanephrine + H2O + Oxygen <=> 3-Methoxy-4-hydroxyphenylglycolaldehyde + Ammonia + Hydrogen peroxide (R04893, EC 1.4.3.4). Catalysed by monoamine oxidase: PR017_26980.
  Creatinine <=> Creatine. Creatinine + H2O <=> Creatine (R01884, EC 3.5.2.10). Catalysed by creatinine amidohydrolase: PR017_12355, PR017_16505, PR017_26535, PR017_27835.
  Creatinine <=> N-Methylhydantoin. Creatinine + H2O <=> N-Methylhydantoin + Ammonia (R02922, EC 3.5.4.21). Catalysed by cytosine/creatinine deaminase: PR017_11210, PR017_26000, PR017_26560.
  N-Methylhydantoin <=> N-Carbamoylsarcosine. ATP + N-Methylhydantoin + 2 H2O <=> ADP + Orthophosphate + N-Carbamoylsarcosine (R03187, EC 3.5.2.14). Catalysed by N-methylhydantoinase A: PR017_22280, PR017_25890, PR017_28035; N-methylhydantoinase B: PR017_22285, PR017_25895, PR017_28030.
  L-Glutamate 5-semialdehyde <=> L-Glutamate. L-Glutamate 5-semialdehyde + NAD+ + H2O <=> L-Glutamate + NADH + H+ (R00245, EC 1.2.1.88). Catalysed by RHH-type transcriptional regulator, proline utilization regulon repressor / proline dehydrogenase / delta 1-pyrroline-5-carboxylate dehydrogenase: putA.
  3'-Phosphoadenylyl sulfate <=> Adenylyl sulfate. 3'-Phosphoadenylyl sulfate + H2O <=> Adenylyl sulfate + Orthophosphate (R00508, EC 3.1.3.7). Catalysed by 3'(2'), 5'-bisphosphate nucleotidase: cysQ (PR017_11100).
  Galactitol <=> D-Tagatose. Galactitol + NAD+ <=> D-Tagatose + NADH + H+ (R02928, EC 1.1.1.16). Catalysed by galactitol 2-dehydrogenase / sorbitol dehydrogenase: PR017_24685.
  D-Tagatose <=> D-Tagatose 6-phosphate. ATP + D-Tagatose <=> ADP + D-Tagatose 6-phosphate (R02927, EC 2.7.1.101). Catalysed by tagatose kinase: PR017_24675.
  D-Galactose <=> D-Galactono-1,4-lactone. D-Galactose + NAD+ <=> D-Galactono-1,4-lactone + NADH + H+ (R01094, EC 1.1.1.48). Catalysed by D-galactose 1-dehydrogenase: PR017_04350; galactose dehydrogenase: PR017_01960.
  D-Galactose <=> D-Galactono-1,4-lactone. D-Galactose + NADP+ <=> D-Galactono-1,4-lactone + NADPH + H+ (R01097, EC 1.1.1.120, 1.1.1.48). Catalysed by D-galactose 1-dehydrogenase: PR017_04350; galactose dehydrogenase: PR017_01960.
  UDP-L-arabinose <=> UDP-L-arabinofuranose (R09009, EC 5.4.99.9). Catalysed by UDP-galactopyranose mutase: glf.
  Arabinan <=> L-Arabinose. Arabinan + H2O <=> Arabinan + L-Arabinose (R01762, EC 3.2.1.55). Catalysed by alpha-L-arabinofuranosidase: PR017_25785.
  Lactose <=> alpha-D-Glucose + D-Galactose. Lactose + H2O <=> alpha-D-Glucose + D-Galactose (R01678, EC 3.2.1.23). Catalysed by beta-galactosidase: PR017_27230.
  Raffinose <=> Sucrose. Raffinose + H2O <=> D-Galactose + Sucrose (R01103, EC 3.2.1.22). Catalysed by alpha-galactosidase: PR017_26310, PR017_26335.
  Melibiose <=> D-Glucose. Melibiose + H2O <=> D-Galactose + D-Glucose (R01101, EC 3.2.1.22). Catalysed by alpha-galactosidase: PR017_26310, PR017_26335.
  D-Gal alpha 1->6D-Gal alpha 1->6D-Glucose <=> D-Galactose. D-Gal alpha 1->6D-Gal alpha 1->6D-Glucose + H2O <=> D-Galactose + Melibiose (R05549, EC 3.2.1.22). Catalysed by alpha-galactosidase: PR017_26310, PR017_26335.
  Raffinose <=> Stachyose. Stachyose + H2O <=> Raffinose + D-Galactose (R03634, EC 3.2.1.22). Catalysed by alpha-galactosidase: PR017_26310, PR017_26335.
  sn-Glycerol 3-phosphate <=> Glycerone phosphate. sn-Glycerol 3-phosphate + NAD+ <=> Glycerone phosphate + NADH + H+ (R00842, EC 1.1.1.94). Catalysed by glycerol-3-phosphate dehydrogenase (NAD(P)+): PR017_14385.
  sn-Glycerol 3-phosphate <=> Glycerone phosphate. sn-Glycerol 3-phosphate + NADP+ <=> Glycerone phosphate + NADPH + H+ (R00844, EC 1.1.1.94). Catalysed by glycerol-3-phosphate dehydrogenase (NAD(P)+): PR017_14385.
  sn-Glycerol 3-phosphate <=> Glycerol. ATP + Glycerol <=> ADP + sn-Glycerol 3-phosphate (R00847, EC 2.7.1.30). Catalysed by glycerol kinase: glpK (PR017_10500), glpK (PR017_25205).
  sn-Glycerol 3-phosphate <=> Glycerone phosphate. sn-Glycerol 3-phosphate + FAD <=> Glycerone phosphate + FADH2 (R00848, EC 1.1.5.3). Catalysed by glycerol-3-phosphate dehydrogenase: glpD (PR017_25170), PR017_26115.
  sn-Glycerol 3-phosphate <=> 1-Acyl-sn-glycerol 3-phosphate. Acyl phosphate + sn-Glycerol 3-phosphate <=> 1-Acyl-sn-glycerol 3-phosphate + Orthophosphate (R12241, EC 2.3.1.275). Catalysed by acyl phosphate:glycerol-3-phosphate acyltransferase: plsY (PR017_05175).
  1,2-Diacyl-sn-glycerol <=> Phosphatidate. ATP + 1,2-Diacyl-sn-glycerol <=> ADP + Phosphatidate (R02240, EC 2.7.1.107). Catalysed by diacylglycerol kinase (ATP): PR017_08000.
  N-Acetyl-D-glucosamine 6-phosphate <=> D-Glucosamine 6-phosphate. N-Acetyl-D-glucosamine 6-phosphate + H2O <=> D-Glucosamine 6-phosphate + Acetate (R02059, EC 3.5.1.25). Catalysed by N-acetylglucosamine-6-phosphate deacetylase: nagA (PR017_14885).
  Phytic acid <=> Inositol 1,2,3,5,6-pentakisphosphate. Phytic acid + H2O <=> Inositol 1,2,3,5,6-pentakisphosphate + Orthophosphate (R03372, EC 3.1.3.26). Catalysed by 4-phytase / acid phosphatase: PR017_00875.
  Lactosylceramide <=> Globotriaosylceramide. H2O + Globotriaosylceramide <=> D-Galactose + Lactosylceramide (R05961, EC 3.2.1.22). Catalysed by alpha-galactosidase: PR017_26310, PR017_26335.
  Ethanolamine <=> Acetaldehyde. Ethanolamine <=> Acetaldehyde + Ammonia (R00749, EC 4.3.1.7). Catalysed by ethanolamine ammonia-lyase large subunit: PR017_16015; ethanolamine ammonia-lyase small subunit: eutC (PR017_16020).
  CDP-diacylglycerol <=> Phosphatidylglycerophosphate. CDP-diacylglycerol + sn-Glycerol 3-phosphate <=> CMP + Phosphatidylglycerophosphate (R01801, EC 2.7.8.5). Catalysed by CDP-diacylglycerol---glycerol-3-phosphate 3-phosphatidyltransferase: pgsA (PR017_04400).
  Cardiolipin <=> Phosphatidylglycerol. 2 Phosphatidylglycerol <=> Cardiolipin + Glycerol (R07390, EC 2.7.8.-). Catalysed by cardiolipin synthase A/B: PR017_17630.
  D-Glucose 6-phosphate <=> D-Glucose. ATP + D-Glucose <=> ADP + D-Glucose 6-phosphate (R00299, EC 2.7.1.2). Catalysed by glucokinase: PR017_16390; glucokinase: PR017_24535.
  D-Glucose 6-phosphate <=> D-Fructose 6-phosphate (R00771, EC 5.3.1.9). Catalysed by glucose-6-phosphate isomerase: pgi.
  D-Ornithine <=> 5-Amino-2-oxopentanoic acid. D-Ornithine + 2-Oxo acid <=> 5-Amino-2-oxopentanoic acid + D-Amino acid (R02459, EC 2.6.1.21). Catalysed by D-alanine transaminase: PR017_27065.
  Lactosylceramide <=> Glucosylceramide. Lactosylceramide + H2O <=> Glucosylceramide + D-Galactose (R03355, EC 3.2.1.23). Catalysed by beta-galactosidase: PR017_27230.
  Glutathione <=> Cys-Gly. Glutathione + H2O <=> Cys-Gly + L-Glutamate (R00494, EC 3.4.19.13). Catalysed by gamma-glutamyltranspeptidase / glutathione hydrolase: ggt (PR017_11485), ggt (PR017_16485), PR017_18325, PR017_24875.
  Cys-Gly <=> Glycine + L-Cysteine. Cys-Gly + H2O <=> L-Cysteine + Glycine (R00899, EC 3.4.11.1, 3.4.11.2). Catalysed by leucyl aminopeptidase: PR017_04340, PR017_16165; aminopeptidase N: pepN (PR017_03720).
  Glutathione <=> (5-L-Glutamyl)-L-amino acid. Glutathione + L-Amino acid <=> Cys-Gly + (5-L-Glutamyl)-L-amino acid (R01262, EC 2.3.2.2). Catalysed by gamma-glutamyltranspeptidase / glutathione hydrolase: ggt, PR017_18325, PR017_24875.
  Glutathione <=> R-S-Glutathione. RX + Glutathione <=> Halide + R-S-Glutathione (R03522, EC 2.5.1.18). Catalysed by glutathione S-transferase: PR017_03015, PR017_03020, PR017_04420, PR017_15025, PR017_17110, PR017_17620, PR017_18890, gstA (PR017_21695).
  R-S-Glutathione <=> R-S-Cysteinylglycine. R-S-Glutathione + H2O <=> R-S-Cysteinylglycine + L-Glutamate (R03916, EC 2.3.2.2). Catalysed by gamma-glutamyltranspeptidase / glutathione hydrolase: ggt, PR017_18325, PR017_24875.
  R-S-Cysteinylglycine <=> S-Substituted L-cysteine. R-S-Cysteinylglycine + H2O <=> S-Substituted L-cysteine + Glycine (R04951, EC 3.4.11.1, 3.4.11.2). Catalysed by leucyl aminopeptidase: PR017_04340, PR017_16165; aminopeptidase N: pepN.
  Glutathione disulfide <=> Glutathione. 2 Glutathione + NADP+ <=> Glutathione disulfide + NADPH + H+ (R00115, EC 1.8.1.7). Catalysed by glutathione reductase (NADPH): gor (PR017_07860).
  Glutathione <=> 5-Oxoproline + Cys-Gly. Glutathione <=> Cys-Gly + 5-Oxoproline (R11861, EC 4.3.2.7). Catalysed by glutathione-specific gamma-glutamylcyclotransferase: PR017_13935.
  Glutathione disulfide <=> Glutathione. Hydrogen peroxide + 2 Glutathione <=> Glutathione disulfide + 2 H2O (R00274, EC 1.11.1.9). Catalysed by glutathione peroxidase: PR017_16545.
  Glutathione disulfide <=> Glutathione. 2 Glutathione + ROOH <=> Glutathione disulfide + H2O + ROH (R12578, EC 1.11.1.27). Catalysed by glutaredoxin/glutathione-dependent peroxiredoxin: PR017_02465.
  L-Fucose <=> L-Fucono-1,5-lactone. L-Fucose + NAD+ <=> L-Fucono-1,5-lactone + NADH + H+ (R08926, EC 1.1.1.122). Catalysed by D-threo-aldose 1-dehydrogenase: PR017_17450.
  Nitroalkane <=> Nitrite. Ethylnitronate + Oxygen + Reduced FMN <=> Acetaldehyde + Nitrite + FMN + H2O (R00025, EC 1.13.12.16). Catalysed by nitronate monooxygenase: PR017_00585.
  Peptide <=> L-Proline. Peptide + H2O <=> L-Proline + Peptide (R00135, EC 3.4.11.5). Catalysed by proline iminopeptidase: pip (PR017_02200), pip (PR017_04155), PR017_27040.
  (R)-Malate <=> Pyruvate. (R)-Malate + NAD+ <=> Pyruvate + CO2 + NADH + H+ (R00215, EC 1.1.1.83). Catalysed by tartrate dehydrogenase/decarboxylase / D-malate dehydrogenase: PR017_28180.
  4-Hydroxy-2-oxoglutarate <=> Glyoxylate. 4-Hydroxy-2-oxoglutarate <=> Pyruvate + Glyoxylate (R00470, EC 4.1.3.42). Catalysed by 2-dehydro-3-deoxyphosphogluconate aldolase / (4S)-4-hydroxy-2-oxoglutarate aldolase: PR017_12410.

The pathway described above: Metabolic pathways - Rhizobium tumorigenes
KEGG pathway rtu01100
